One subsystem of EMBL GEMs Prevotella micans DSM 21469 JCM 16134, a genome-scale metabolic model of Prevotella micans DSM 21469 JCM 16134: 3 reactions and 2 genes.
The model file names no subsystems; reactions are grouped by the subsystem or pathway that their identifiers have in BiGG, VMH, KEGG or MetaCyc, so a group may be only a fragment of its pathway.

1. Malic enzyme (NADP), EC 1.1.1.40
   L-Malate + NADP+ → CO2 + NADPH + Pyruvate  (cytosol)
   Genes: WP_006950898.1

2. Inorganic diphosphatase, EC 3.6.1.1
   H2O + Diphosphate → H+ + 2 Phosphate  (cytosol)
   Genes: WP_006953489.1

3. Inorganic triphosphatase, EC 3.6.1.25
   H2O + Inorganic triphosphate → H+ + Phosphate + Diphosphate  (cytosol)
   Genes: WP_006953489.1

Subsystem: Anaplerotic Reactions